One subsystem of SRR9220396.asm1 (Gibbons-Lab/2021_microbiome_course_data), a genome-scale metabolic model of an organism or community that the file does not name: 103 reactions and 77 genes.
The model file names no subsystems; reactions are grouped by the subsystem or pathway that their identifiers have in BiGG, VMH, KEGG or MetaCyc, so a group may be only a fragment of its pathway.

reaction | equation | compartment | EC | gene rule | PMID
P-aminobenzoyl-glutamate hydrolase | 4-aminobenzoyl-glutamate + H2O ⇌ 4-Aminobenzoate + L-Glutamate | cytosol | - | k141_20_44 and k141_52_3 | -
Dihydrofolate synthase | ATP + Dihydropteroate + L-Glutamate → ADP + 7,8-Dihydrofolate + H+ + Phosphate | cytosol | 6.3.2.12, 6.3.2.17 | k141_75_2 | -
Dihydrofolate reductase | 7,8-Dihydrofolate + H+ + NADPH ⇌ NADP+ + 5,6,7,8-Tetrahydrofolate | cytosol | 1.5.1.3 | k141_109_15 or k141_156_10 or k141_25_63 or k141_25_64 | -
Glutamyl-tRNA synthetase | ATP + L-Glutamate + TRNA (Glu) → AMP + L-Glutamyl-tRNA(Glu) + Diphosphate | cytosol | 6.1.1.17, 6.1.1.24 | k141_104_6 | -
Glutamyl-tRNA reductase | L-Glutamyl-tRNA(Glu) + H+ + NADPH → L-Glutamate 1-semialdehyde + NADP+ + TRNA (Glu) | cytosol | 1.2.1.70 | - | -
Glutamate-1-semialdehyde aminotransferase | L-Glutamate 1-semialdehyde ⇌ 5-Amino-4-oxopentanoate | cytosol | 5.4.3.8 | - | -
Porphobilinogen synthase | 2 5-Amino-4-oxopentanoate → 2 H2O + H+ + Porphobilinogen | cytosol | 4.2.1.24 | - | -
GSEALD | L-Glutamate 1-semialdehyde + H2O + NADP+ → L-Glutamate + 2 H+ + NADPH | cytosol | - | - | -
Pyridoxal 5-phosphate synthase | Glyceraldehyde 3-phosphate + L-Glutamine + D-Ribulose 5-phosphate ⇌ L-Glutamate + 3 H2O + H+ + Phosphate + Pyridoxal 5'-phosphate | cytosol | 4.3.3.6 | - | -
D-alanine transaminase | D-Alanine + Pyridoxal 5'-phosphate → Pyridoxamine 5'-phosphate + Pyruvate | cytosol | - | k141_168_43 | -
Hypothetical enyme | H2O + Pyridoxamine 5'-phosphate → Phosphate + Pyridoxamine | cytosol | 3.1.3.74 | k141_213_47 | -
Pyridoxamine kinase | ATP + Pyridoxamine → ADP + H+ + Pyridoxamine 5'-phosphate | cytosol | 2.7.1.35 | k141_25_137 | -
Pyridoxamine 5'-phosphate oxidase | H2O + O2 + Pyridoxamine 5'-phosphate → Hydrogen peroxide + Ammonium + Pyridoxal 5'-phosphate | cytosol | 1.4.3.5 | - | -
Alanine transaminase | L-Alanine + Pyridoxal 5'-phosphate → Pyridoxamine 5'-phosphate + Pyruvate | cytosol | - | k141_168_43 | -
1-deoxy-D-xylulose 5-phosphate synthase | Glyceraldehyde 3-phosphate + H+ + Pyruvate → CO2 + 1-deoxy-D-xylulose 5-phosphate | cytosol | 2.2.1.7 | k141_126_17 | -
1-deoxy-D-xylulose reductoisomerase | 1-deoxy-D-xylulose 5-phosphate + H+ + NADPH → 2-C-methyl-D-erythritol 4-phosphate + NADP+ | cytosol | 1.1.1.267 | - | -
Thiazole phosphate synthesis | ATP + L-Cysteine + 1-deoxy-D-xylulose 5-phosphate + L-Tyrosine → 4-Hydroxy-benzyl alcohol + 4-Methyl-5-(2-phosphoethyl)-thiazole + L-Alanine + AMP + CO2 + H2O + H+ + Diphosphate | cytosol | - | k141_168_5 or k141_7_3 or (k141_168_5 and k141_29_14) or (k141_29_14 and k141_95_14) | -
Thiamine-phosphate diphosphorylase | 2-Methyl-4-amino-5-hydroxymethylpyrimidine diphosphate + 4-Methyl-5-(2-phosphoethyl)-thiazole + H+ → Diphosphate + Thiamin monophosphate | cytosol | 2.5.1.3 | k141_25_137 | -
Pyridoxal 5-phosphate phosphatase | H2O + Pyridoxal 5'-phosphate → Phosphate + Pyridoxal | cytosol | 3.1.3.74 | k141_105_9 or k141_137_5 or k141_169_78 or k141_213_47 or k141_87_48 | -
Pyridoxal kinase | ATP + Pyridoxal → ADP + H+ + Pyridoxal 5'-phosphate | cytosol | 2.7.1.35 | k141_25_137 | -
4-Hydroxy-L-threonine kinase | 4-Hydroxy-L-threonine + ATP → ADP + H+ + O-Phospho-4-hydroxy-L-threonine | cytosol | 2.7.1 | k141_41_15 | -
4-amino-4-deoxychorismate synthase | Chorismate + L-Glutamine → 4-amino-4-deoxychorismate + L-Glutamate | cytosol | 2.6.1.85 | k141_164_22 or k141_164_23 or k141_192_4 or (k141_164_22 and k141_164_23) | -
4-aminobenzoate synthase | 4-amino-4-deoxychorismate → 4-Aminobenzoate + H+ + Pyruvate | cytosol | 4.1.3.38 | k141_164_22 or k141_92_1 | -
S-adenosylmethione:2-demethylmenaquinone methyltransferase | 2-Demethylmenaquinone 8 + S-Adenosyl-L-methionine → S-Adenosyl-L-homocysteine + H+ + Menaquinone 8 | cytosol | - | - | -
L-aspartate oxidase | L-Aspartate + Menaquinone 8 → H+ + Iminoaspartate + Menaquinol 8 | cytosol | - | k141_213_39 | -
Quinolinate synthase | Dihydroxyacetone phosphate + Iminoaspartate → 2 H2O + Phosphate + Quinolinate | cytosol | 2.5.1.72 | k141_213_41 | -
Nicotinate-nucleotide diphosphorylase (carboxylating) | 2 H+ + 5-Phospho-alpha-D-ribose 1-diphosphate + Quinolinate → CO2 + Nicotinate D-ribonucleotide + Diphosphate | cytosol | 2.4.2.19 | k141_213_40 | -
5-amino-6-(5-phosphoribosylamino)uracil reductase | 5-Amino-6-(5'-phosphoribosylamino)uracil + H+ + NADPH → 5-Amino-6-(5'-phosphoribitylamino)uracil + NADP+ | cytosol | 1.1.1.193 | k141_213_44 | -
Pyrimidine phosphatase | 5-Amino-6-(5'-phosphoribitylamino)uracil + H2O → 4-(1-D-Ribitylamino)-5-aminouracil + Phosphate | cytosol | 3.1.3.-, 3.1.3.104 | k141_169_78 | -
Riboflavin synthase | 4-(1-D-Ribitylamino)-5-aminouracil + 3,4-dihydroxy-2-butanone 4-phosphate → 6,7-Dimethyl-8-(1-D-ribityl)lumazine + 2 H2O + Phosphate | cytosol | 2.5.1.78, 2.5.1.9 | - | -
Riboflavin synthase | 2 6,7-Dimethyl-8-(1-D-ribityl)lumazine → 4-(1-D-Ribitylamino)-5-aminouracil + Riboflavin C17H20N4O6 | cytosol | 2.5.1.9 | - | -
Flavin reductase | H+ + NADPH + Riboflavin C17H20N4O6 → NADP+ + Reduced riboflavin | cytosol | 1.5.1.30, 1.5.1.41 | k141_99_3 | -
Riboflavin kinase | ATP + Riboflavin C17H20N4O6 → ADP + FMN C17H19N4O9P + H+ | cytosol | 2.7.1.26 | k141_109_16 | -
FMN adenylyltransferase | ATP + FMN C17H19N4O9P + H+ → FAD + Diphosphate | cytosol | 2.7.7.2 | k141_109_16 | -
FMN reductase | FMN C17H19N4O9P + H+ + NADH → Reduced FMN + NAD+ | cytosol | 1.5.1.-, 1.5.1.36, 1.5.1.39, 1.5.1.41, 1.5.1.42 | k141_164_8 | -
Aspartate 1-decarboxylase | L-Aspartate + H+ → Beta-Alanine + CO2 | cytosol | 4.1.1.11, 4.1.1.15 | k141_111_50 | -
Pantothenate synthase | Beta-Alanine + ATP + (R)-Pantoate → AMP + H+ + (R)-Pantothenate + Diphosphate | cytosol | 6.3.2.1 | k141_25_78 | -
Pantothenate kinase | ATP + (R)-Pantothenate → D-4'-Phosphopantothenate + ADP + H+ | cytosol | 2.7.1.33 | k141_12_26 | -
Phosphopantothenate-cysteine ligase | D-4'-Phosphopantothenate + CTP + L-Cysteine → N-((R)-4-Phosphopantothenoyl)-L-cysteine + CMP + H+ + Diphosphate | cytosol | 6.3.2.5 | k141_137_22 | -
Phosphopantothenoylcysteine decarboxylase | N-((R)-4-Phosphopantothenoyl)-L-cysteine + H+ → CO2 + Pantetheine 4'-phosphate | cytosol | 4.1.1.36 | k141_137_22 | -
Pantetheine-phosphate adenylyltransferase | ATP + H+ + Pantetheine 4'-phosphate → Dephospho-CoA + Diphosphate | cytosol | 2.7.7.3 | k141_192_37 | -
Dephospho-CoA kinase | ATP + Dephospho-CoA → ADP + CoA + H+ | cytosol | 2.7.1.24 | k141_112_49 | -
L-aspartate oxidase | L-Aspartate + Ubiquinone-8 → H+ + Iminoaspartate + Ubiquinol-8 | cytosol | - | k141_213_39 | -
L-aspartate oxidase | L-Aspartate + Fumarate → H+ + Iminoaspartate + Succinate | cytosol | 1.5.99 | k141_213_38 or k141_213_39 | -
L-aspartate oxidase | L-Aspartate + O2 → Hydrogen peroxide + H+ + Iminoaspartate | cytosol | 1.4.3.16 | k141_213_39 | -
4-(cytidine 5'-diphospho)-2-C-methyl-D-erythritol kinase | 4-(cytidine 5'-diphospho)-2-C-methyl-D-erythritol + ATP → 2-phospho-4-(cytidine 5'-diphospho)-2-C-methyl-D-erythritol + ADP + H+ | cytosol | 2.7.1.148 | k141_41_15 | -
2-C-methyl-D-erythritol 2,4-cyclodiphosphate synthase | 2-phospho-4-(cytidine 5'-diphospho)-2-C-methyl-D-erythritol → 2-C-methyl-D-erythritol 2,4-cyclodiphosphate + CMP | cytosol | 4.6.1.12 | - | -
3,4-Dihydroxy-2-butanone-4-phosphate synthase | D-Ribulose 5-phosphate → 3,4-dihydroxy-2-butanone 4-phosphate + Formate | cytosol | 4.1.99.12 | - | -
1-hydroxy-2-methyl-2-(E)-butenyl 4-diphosphate reductase (dmpp) | 1-hydroxy-2-methyl-2-(E)-butenyl 4-diphosphate + H+ + NADH → Dimethylallyl diphosphate + H2O + NAD+ | cytosol | 1.17.1.2 | k141_25_77 | -
Dimethylallyltranstransferase | Dimethylallyl diphosphate + Isopentenyl diphosphate → Geranyl diphosphate + Diphosphate | cytosol | 2.5.1.1 | k141_140_36 or k141_77_17 | -
Geranyltranstransferase | Geranyl diphosphate + Isopentenyl diphosphate → Farnesyl diphosphate + Diphosphate | cytosol | 2.5.1.10 | k141_109_28 or k141_140_36 or k141_77_17 | -
Octaprenyl pyrophosphate synthase | Farnesyl diphosphate + 5 Isopentenyl diphosphate → All-trans-Octaprenyl diphosphate + 5 Diphosphate | cytosol | 2.5.1.90 | k141_77_17 | -
1,4-dihydroxy-2-naphthoate octaprenyltransferase | 1,4-Dihydroxy-2-naphthoate + H+ + All-trans-Octaprenyl diphosphate → 2-Demethylmenaquinol 8 + CO2 + Diphosphate | cytosol | 2.5.1.74 | k141_177_12 | -
Hydroxybenzoate octaprenyltransferase | 4-Hydroxybenzoate + All-trans-Octaprenyl diphosphate → 3-Octaprenyl-4-hydroxybenzoate + Diphosphate | cytosol | 2.5.1.39 | - | -
Octaprenyl-hydroxybenzoate decarboxylase | 3-Octaprenyl-4-hydroxybenzoate + H+ → 2-Octaprenylphenol + CO2 | cytosol | 4.1.1.98 | k141_177_12 | -
2-Octaprenylphenol hydroxylase | 2-Octaprenylphenol + 0.5 O2 → 2-Octaprenyl-6-hydroxyphenol | cytosol | - | k141_55_54 | -
Undecaprenyl diphosphate synthase | Farnesyl diphosphate + 8 Isopentenyl diphosphate + H+ → 8 Diphosphate + Undecaprenyl diphosphate | cytosol | 2.5.1.31 | k141_109_28 or (k141_109_28 and k141_77_17) | -
Isopentenyl-diphosphate D-isomerase | Isopentenyl diphosphate ⇌ Dimethylallyl diphosphate | cytosol | 5.3.3.2 | k141_111_19 | -
Erythrose 4-phosphate dehydrogenase | D-Erythrose 4-phosphate + H2O + NAD+ ⇌ 4-Phospho-D-erythronate + 2 H+ + NADH | cytosol | 1.2.1.72 | k141_203_24 | -
GDP diphosphokinase | ATP + GDP → AMP + H+ + Guanosine 3',5'-bis(diphosphate) | cytosol | 2.7.6.5 | k141_169_38 or k141_28_28 | -
Guanosine-3',5'-bis(diphosphate) 3'-diphosphatase | H2O + Guanosine 3',5'-bis(diphosphate) → GDP + Diphosphate | cytosol | 3.1.7.2 | k141_169_38 or k141_28_28 | -
Glutathione oxidoreductase | Oxidized glutathione + H+ + NADPH ⇌ 2 Reduced glutathione + NADP+ | cytosol | 1.8.1.7 | k141_127_5 or k141_25_16 | -
Glutathione hydralase (periplasmic) | Reduced glutathione + H2O → Cys Gly + L-Glutamate | periplasm | 3.4.19.13 | - | -
GTP cyclohydrolase I | GTP + H2O → 2-Amino-4-hydroxy-6-(erythro-1,2,3-trihydroxypropyl)dihydropteridine triphosphate + Formate + H+ | cytosol | 3.5.4.16 | - | -
Dihydroneopterin triphosphate pyrophosphatase | 2-Amino-4-hydroxy-6-(erythro-1,2,3-trihydroxypropyl)dihydropteridine triphosphate + H2O → Dihydroneopterin monophosphate + H+ + Diphosphate | cytosol | 3.6.1.67 | k141_135_20 or k141_174_4 or k141_24_1 or k141_25_80 | -
Dihydroneopterin monophosphate dephosphorylase | Dihydroneopterin monophosphate + H2O → Dihydroneopterin + Phosphate | cytosol | 3.6.1.- | k141_135_20 or k141_24_1 or k141_25_80 | -
GTP diphosphokinase | ATP + GTP → AMP + Guanosine 3'-diphosphate 5'-triphosphate + H+ | cytosol | 2.7.6.5 | k141_169_38 or k141_28_28 | -
Guanosine 3'-diphosphate 5'-triphosphate 3'-diphosphatase | Guanosine 3'-diphosphate 5'-triphosphate + H2O → GTP + Diphosphate | cytosol | 3.1.7.2 | k141_28_28 | -
Hydroxymethylpyrimidine kinase (ATP) | 4-Amino-5-hydroxymethyl-2-methylpyrimidine + ATP → 4-Amino-2-methyl-5-phosphomethylpyrimidine + ADP + H+ | cytosol | 2.7.1.49 | k141_25_137 or k141_88_3 | -
Phosphomethylpyrimidine kinase | 4-Amino-2-methyl-5-phosphomethylpyrimidine + ATP → 2-Methyl-4-amino-5-hydroxymethylpyrimidine diphosphate + ADP | cytosol | 2.7.4.7 | k141_203_35 or k141_25_137 or k141_88_3 | -
2-Methyl-4-amino-5-hydroxymethylpyrimidine diphosphatase | 2-Methyl-4-amino-5-hydroxymethylpyrimidine diphosphate + H2O → 4-Amino-2-methyl-5-phosphomethylpyrimidine + H+ + Phosphate | cytosol | - | k141_105_9 or k141_169_78 or k141_87_48 | -
Isochorismate synthase | Chorismate ⇌ Isochorismate | cytosol | 5.4.4.2 | - | -
Isochorismatase | H2O + Isochorismate → 2,3-Dihydro-2,3-dihydroxybenzoate + Pyruvate | cytosol | 3.3.2.1 | - | -
2,3-dihydro-2,3-dihydroxybenzoate dehydrogenase | 2,3-Dihydro-2,3-dihydroxybenzoate + NAD+ ⇌ 2,3-Dihydroxybenzoate + H+ + NADH | cytosol | 1.3.1.28 | k141_108_43 or k141_87_66 | -
1-hydroxy-2-methyl-2-(E)-butenyl 4-diphosphate reductase (ipdp) | 1-hydroxy-2-methyl-2-(E)-butenyl 4-diphosphate + H+ + NADH → H2O + Isopentenyl diphosphate + NAD+ | cytosol | 1.17.1.2 | k141_25_77 | -
Lipoate-ATP adenylate transferase | ATP + Lipoate + H+ → Lipoyl-AMP + Diphosphate | cytosol | 2.7.7.63, 6.3.1.20 | k141_25_55 | -
Lipoyl-adenylate protein ligase | Lipoyl-AMP → AMP + Lipoate (protein bound) | cytosol | - | k141_140_12 or k141_25_55 | -
L threonine kinase | ATP + L-Threonine → ADP + H+ + L-Threonine O-3-phosphate | cytosol | 2.7.1.177 | k141_41_35 | -
L threonine phosphate decarboxylase | H+ + L-Threonine O-3-phosphate → D-1-Aminopropan-2-ol O-phosphate + CO2 | cytosol | 4.1.1.81 | k141_168_50 | -
3-methyl-2-oxobutanoate hydroxymethyltransferase | 3-Methyl-2-oxobutanoate + H2O + 5,10-Methylenetetrahydrofolate → 2-Dehydropantoate + 5,6,7,8-Tetrahydrofolate | cytosol | 2.1.2.11 | - | -
2-dehydropantoate 2-reductase | 2-Dehydropantoate + H+ + NADPH → NADP+ + (R)-Pantoate | cytosol | 1.1.1.169 | k141_178_2 | -
NAD diphosphatase | H2O + NAD+ → AMP + 2 H+ + NMN | cytosol | 3.6.1.22, 3.6.1.9 | k141_214_20 | -
Nicotinamide-nucleotide adenylyltransferase | ATP + H+ + NMN → NAD+ + Diphosphate | cytosol | 2.7.7.1, 2.7.7.18 | k141_108_30 | -
NMN nucleosidase | H2O + NMN → H+ + Nicotinamide + Alpha-D-Ribose 5-phosphate | cytosol | 3.2.2.14 | k141_203_15 | -
Nicotinamidase | H2O + Nicotinamide → Nicotinate + Ammonium | cytosol | 3.5.1.19 | k141_169_35 or k141_174_1 | -
Nicotinic acid mononucleotide pyrophosphorylase | ATP + H2O + Nicotinate + 5-Phospho-alpha-D-ribose 1-diphosphate → ADP + Nicotinate D-ribonucleotide + Phosphate + Diphosphate | cytosol | 6.3.4.21 | k141_24_9 | -
NAD kinase | ATP + NAD+ → ADP + H+ + NADP+ | cytosol | 2.7.1.23 | k141_169_39 | -
NAD nucleosidase | H2O + NAD+ → ADPribose + H+ + Nicotinamide | cytosol | 3.2.2.5, 3.2.2.6, 3.5.1.- | - | -
NAD synthase (nh3) | ATP + Deamino-NAD+ + Ammonium → AMP + H+ + NAD+ + Diphosphate | cytosol | 6.3.1.5, 6.3.5.1 | k141_24_10 | -
PNCDC | H+ + N-Pantothenoylcysteine → CO2 + Pantetheine | cytosol | 4.1.1.30 | k141_12_26 | -
O-succinylbenzoate-CoA synthase | 2-Succinyl-6-hydroxy-2,4-cyclohexadiene-1-carboxylate → H2O + O-Succinylbenzoate | cytosol | 4.2.1.113 | - | -
O-succinylbenzoate-CoA ligase | ATP + CoA + O-Succinylbenzoate → AMP + Diphosphate + O-Succinylbenzoyl-CoA | cytosol | 6.2.1.26 | k141_140_5 | -
Naphthoate synthase | O-Succinylbenzoyl-CoA → CoA + 1,4-Dihydroxy-2-naphthoate | cytosol | 4.1.3.36 | - | -
Thiamin pyrophosphatase | H2O + Thiamine diphosphate → H+ + Phosphate + Thiamin monophosphate | cytosol | 3.6.1.-, 3.6.1.15 | k141_213_47 or k141_73_12 | -
Uroporphyrinogen-III synthase | Hydroxymethylbilane → H2O + Uroporphyrinogen III | cytosol | 4.2.1.75 | - | -
Uroporphyrinogen decarboxylase (uroporphyrinogen III) | 4 H+ + Uroporphyrinogen III → 4 CO2 + Coproporphyrinogen III | cytosol | 4.1.1.37 | - | -
Coproporphyrinogen oxidase (O2 required) | Coproporphyrinogen III + 2 H+ + O2 → 2 CO2 + 2 H2O + Protoporphyrinogen IX | cytosol | 1.3.3.3 | k141_102_11 | -
Protoporphyrinogen oxidase (aerobic) | 1.5 O2 + Protoporphyrinogen IX → 3 H2O + Protoporphyrin | cytosol | 1.3.3.4 | k141_168_41 | -
Ferrochelatase | Fe2+ + Protoporphyrin → 2 H+ + Protoheme | cytosol | 4.99.1.1 | - | -
Oxygen Independent coproporphyrinogen-III oxidase | 2 S-Adenosyl-L-methionine + Coproporphyrinogen III → 2 CO2 + 2 5'-Deoxyadenosine + 2 L-Methionine + Protoporphyrinogen IX | cytosol | 1.3.98.3, 1.3.99.22 | k141_102_11 | -
5'-deoxyadenosine nuclosidase | 5'-Deoxyadenosine + H2O → 5'-deoxyribose + Adenine | cytosol | - | k141_174_2 | -
Pyridoxine 5-phosphate phosphatase | H2O + Pyridoxine 5'-phosphate → Phosphate + Pyridoxine | cytosol | 3.1.3.74 | k141_137_5 or k141_213_47 | -
Pyridoxine kinase | ATP + Pyridoxine → ADP + H+ + Pyridoxine 5'-phosphate | cytosol | 2.7.1.35 | k141_25_137 | -

Subsystem: Cofactor and Prosthetic Group Biosynthesis